# Naphthalene degradation - Microbacterium sp. Clip185
KEGG pathway mcli00626
Organism: Microbacterium sp. Clip185 (Prokaryotes > Bacteria > Actinomycetota > Microbacterium)
The steps and any description are KEGG's general ones. This genome's genes are matched to them by orthology.
Only part of this genome's gene assignments is listed here.
Class: Metabolism > Xenobiotics biodegradation and metabolism

Reactions
  1-Hydroxymethylnaphthalene => 1-Naphthaldehyde. 1-Hydroxymethylnaphthalene + NAD+ <=> 1-Naphthaldehyde + NADH + H+ (R06917, EC 1.1.1.1). Catalysed by acetaldehyde dehydrogenase / alcohol dehydrogenase: adhE (PQV94_09115).
  (2-Naphthyl)methanol => 2-Naphthaldehyde. (2-Naphthyl)methanol + NAD+ <=> 2-Naphthaldehyde + NADH + H+ (R06927, EC 1.1.1.1). Catalysed by acetaldehyde dehydrogenase / alcohol dehydrogenase: adhE.
